Neisseria gonorrhoeae FA 1090 SEED model (ModelSEED/ProjectNotebooks): Reactions with no subsystem (part 3 of 3)
Organism: Neisseria gonorrhoeae FA 1090
479 reactions and 278 genes.

305. succinate dehydrogenase (irreversible) (rxn09272), EC 1.3.99.1
   Succinate + Ubiquinone-8 <=> Fumarate + Ubiquinol-8  (cytosol)
   Genes: peg.361 and peg.362 and peg.363 and peg.364

306. S-adenosylmethione:2-demethylmenaquinone methyltransferase (rxn10094)
   S-Adenosyl-L-methionine + 2-Demethylmenaquinone 8 => S-Adenosyl-homocysteine + H+ + Menaquinone 8  (cytosol)
   Genes: peg.539

307. Methyltransferase (rxn11944), EC 2.1.1.-
   S-Adenosyl-homocysteine + H+ + 5-Methyltetrahydropteroyltri-L-glutamate <=> S-Adenosyl-L-methionine + Tetrahydropteroyltri-L-glutamate  (cytosol)
   Genes: peg.407

308. Biotin synthase (rxn08180), EC 2.8.1.6
   S-Adenosyl-L-methionine + S + Dethiobiotin => L-Methionine + H+ + BIOT + 5'-Deoxyadenosine  (cytosol)
   Genes: peg.57

309. 5-Methyltetrahydrofolate:L-homocysteine S-methyltransferase (rxn00693), EC 2.1.1.13
   Homocysteine + 5-Methyltetrahydrofolate <=> L-Methionine + Tetrahydrofolate  (cytosol)
   Genes: GAP FILLING

310. 3-demethylubiquinone-9 3-o-methyltransferase (rxn11946), EC 2.1.1.64
   S-Adenosyl-L-methionine + 2-Octaprenyl-3-methyl-5-hydroxy-6-methoxy-1,4-benzoquinone <=> S-Adenosyl-homocysteine + Ubiquinone-8  (cytosol)
   Genes: peg.1999

311. L-Lactate dehydrogenase (menaquinone) (rxn08793), EC 1.1.2.3
   L-Lactate + Menaquinone 8 => Pyruvate + Menaquinol 8  (cytosol)
   Genes: peg.513

312. D-Amino acid dehydrogenase (rxn08291), EC 1.4.99.1
   H2O + FAD + D-Alanine <=> NH3 + Pyruvate + FADH2  (cytosol)
   Genes: peg.1391

313. D-lactate dehydrogenase (rxn08783), EC 1.1.2.4
   D-Lactate + Ubiquinone-8 <=> Pyruvate + Ubiquinol-8  (cytosol)
   Genes: peg.295

314. L-Lactate dehydrogenase (ubiquinone) (rxn08792), EC 1.1.2.3
   L-Lactate + Ubiquinone-8 <=> Pyruvate + Ubiquinol-8  (cytosol)
   Genes: peg.513

315. cytochrome oxidase bd (menaquinol-8: 2 protons) (rxn10806)
   0.5 O2 [cytosol] + 2 H+ [cytosol] + Menaquinol 8 [cytosol] => H2O [cytosol] + 2 H+ [extracellular] + Menaquinone 8 [cytosol]
   Genes: (peg.1919 and peg.1920) or (peg.364)

316. Malate dehydrogenase (menaquinone 8 as acceptor) (rxn08901), EC 1.1.99.16
   L-Malate + Menaquinone 8 => Oxaloacetate + Menaquinol 8  (cytosol)
   Genes: peg.1835

317. Malate dehydrogenase (ubiquinone 8 as acceptor) (rxn08900), EC 1.1.99.16
   L-Malate + Ubiquinone-8 <=> Oxaloacetate + Ubiquinol-8  (cytosol)
   Genes: peg.1835

318. dihydroorotic acid (menaquinone-8) (rxn08336), EC 1.3.3.1
   S-Dihydroorotate + Menaquinone 8 => Orotate + Menaquinol 8  (cytosol)
   Genes: peg.1311

319. Orotidine-5'-phosphate:pyrophosphate phosphoribosyltransferase (rxn01362), EC 2.4.2.10
   PRPP + Orotate => PPi + Orotidylic acid  (cytosol)
   Genes: peg.641

320. Orotidine-5'-phosphate carboxy-lyase (rxn00710), EC 4.1.1.23
   H+ + Orotidylic acid => CO2 + UMP  (cytosol)
   Genes: peg.795

321. ATP:nucleoside-phosphate phosphotransferase (rxn00119), EC 2.7.4.4
   ATP + UMP <=> ADP + UDP  (cytosol)
   Genes: peg.1829

322. UDPMurAc(oyl-L-Ala-D-gamma-Glu-L-Lys-D-Ala-D-Ala):undecaprenyl- (rxn03903), EC 2.7.8.13
   Undecaprenylphosphate + UDPMurAc(oyl-L-Ala-D-gamma-Glu-L-Lys-D-Ala-D-Ala) <=> UMP + MurAc(oyl-L-Ala-D-gamma-Glu-L-Lys-D-Ala-D-Ala)-diphospho- undecaprenol  (cytosol)
   Genes: peg.1585

323. UDPMurAc(oyl-L-Ala-D-gamma-Glu-L-Lys-D-Ala-D-Ala):undecaprenyl- (rxn03904), EC 2.7.8.13
   Undecaprenylphosphate + UDP-N-acetylmuramoyl-L-alanyl-D-glutamyl-6-carboxy-L-lysyl-D-alanyl- D-alanine <=> UMP + Undecaprenyl-diphospho-N-acetylmuramoyl-L-alanyl-D-glutamyl-meso-2-6-diaminopimeloyl-D-alanyl-D-alanine  (cytosol)
   Genes: peg.1585

324. UDP-N-acetylglucosamine-N-acetylmuramyl-(pentapeptide)pyrophosphoryl-undecaprenol N-acetylglucosamine transferase (rxn03408), EC 2.4.1.227
   UDP-N-acetylglucosamine + Undecaprenyl-diphospho-N-acetylmuramoyl-L-alanyl-D-glutamyl-meso-2-6-diaminopimeloyl-D-alanyl-D-alanine <=> UDP + Undecaprenyl-diphospho-N-acetylmuramoyl--N-acetylglucosamine-L-ala-D-glu-meso-2-6-diaminopimeloyl-D-ala-D-ala  (cytosol)
   Genes: peg.1581

325. Undecaprenyl-diphospho-N-acetylmuramoyl-(N-acetylglucosamine)- (rxn03409), EC 6.3.1.2
   ATP + NH3 + Undecaprenyl-diphospho-N-acetylmuramoyl--N-acetylglucosamine-L-ala-D-glu-meso-2-6-diaminopimeloyl-D-ala-D-ala => ADP + Phosphate + H+ + Undecaprenyl-diphospho-N-acetylmuramoyl-(N-acetylglucosamine)-L-alanyl-D-glutaminyl-meso-2,6-diaminopimeloyl-D-alanyl-D-alanine  (cytosol)
   Genes: peg.1689

326. UDP-N-acetylglucosamine-N-acetylmuramyl-(pentapeptide)pyrophosphoryl-undecaprenol N-acetylglucosamine transferase (rxn03933), EC 2.4.1.227
   UDP-N-acetylglucosamine + MurAc(oyl-L-Ala-D-gamma-Glu-L-Lys-D-Ala-D-Ala)-diphospho- undecaprenol <=> UDP + Undecaprenyl-diphospho-N-acetylmuramoyl-(N-acetylglucosamine)-L-alanyl-gamma-D-glutamyl-L-lysyl-D-alanyl-D-alanine  (cytosol)
   Genes: peg.1581

327. Undecaprenyl-diphospho-N-acetylmuramoyl-(N-acetylglucosamine)- (rxn03407), EC 6.3.1.2
   ATP + NH3 + Undecaprenyl-diphospho-N-acetylmuramoyl-(N-acetylglucosamine)-L-alanyl-gamma-D-glutamyl-L-lysyl-D-alanyl-D-alanine => ADP + Phosphate + H+ + Undecaprenyl-diphospho-N-acetylmuramoyl-(N-acetylglucosamine)-L-alanyl-D-isoglutaminyl-L-lysyl-D-alanyl-D-alanine  (cytosol)
   Genes: peg.1689

328. Carbon-dioxide:L-glutamine amido-ligase (ADP-forming, (rxn00414), EC 6.3.5.5
   H2O + 2 ATP + L-Glutamine + H2CO3 => 2 ADP + Phosphate + L-Glutamate + H+ + Carbamoylphosphate  (cytosol)
   Genes: peg.705 and peg.768

329. Carbamoyl-phosphate:L-aspartate carbamoyltransferase (rxn01018), EC 2.1.3.2
   L-Aspartate + Carbamoylphosphate => Phosphate + 2 H+ + N-Carbamoyl-L-aspartate  (cytosol)
   Genes: peg.1634 and peg.1635

330. (S)-Dihydroorotate amidohydrolase (rxn01465), EC 3.5.2.3
   H2O + S-Dihydroorotate <=> H+ + N-Carbamoyl-L-aspartate  (cytosol)
   Genes: peg.373

331. thiazole phosphate synthesis (rxn09310)
   ATP + L-Tyrosine + L-Cysteine + 1-deoxy-D-xylulose5-phosphate => H2O + CO2 + PPi + AMP + L-Alanine + 4-Methyl-5--2-phosphoethyl-thiazole + 4-Hydroxy-benzylalcohol  (cytosol)
   Genes: peg.1876 and peg.1877 and peg.510

332. aminopeptidase (rxn12633), EC 3.4.11.2
   H2O + ala-L-asp-L <=> L-Alanine + L-Aspartate  (cytosol)
   Genes: (peg.1086) or (peg.1838) or (peg.72)

333. UDP-N-acetylmuramate:L-alanine ligase (ADP-forming) (rxn02286), EC 6.3.2.8
   ATP + L-Alanine + UDP-MurNAc => ADP + Phosphate + H+ + UDP-N-acetylmuramoyl-L-alanine  (cytosol)
   Genes: peg.1580

334. UDP-N-acetylmuramoyl-L-alanine:D-glutamate ligase(ADP-forming) (rxn02008), EC 6.3.2.9
   ATP + D-Glutamate + UDP-N-acetylmuramoyl-L-alanine => ADP + Phosphate + H+ + UDP-N-acetylmuramoyl-L-alanyl-D-glutamate  (cytosol)
   Genes: peg.1583

335. L-Aspartic acid:oxygen oxidoreductase (deaminating) (rxn00262), EC 1.4.3.2
   H2O + O2 + L-Aspartate => NH3 + H2O2 + Oxaloacetate  (cytosol)
   Genes: peg.1646

336. L-Aspartate:ammonia ligase (AMP-forming) (rxn00340), EC 6.3.1.1
   ATP + NH3 + L-Aspartate => PPi + AMP + L-Asparagine  (cytosol)
   Genes: GAP FILLING

337. NADPH:NAD+ oxidoreductase (B-specific) (rxn00083), EC 1.6.1.1
   NAD + NADPH <=> NADH + NADP  (cytosol)
   Genes: peg.1446 and peg.1448

338. FACOAL170(ISO) (rxn05252), EC 6.2.1.3
   ATP + CoA + H+ + fa11 => PPi + AMP + fa11coa  (cytosol)
   Genes: (peg.1072) or (peg.218)

339. Ammonia transport via diffusion (rxn05466)
   NH3 [extracellular] <=> NH3 [cytosol]
   Genes: peg.198

340. L-Glutamine-ABC transport (rxn05155), EC 3.6.3.21, 7.4.2.1
   H2O [cytosol] + ATP [cytosol] + L-Glutamine [extracellular] => ADP [cytosol] + Phosphate [cytosol] + L-Glutamine [cytosol] + H+ [cytosol]
   Genes: peg.424 and peg.475

341. D-Fructose 1-phosphate D-glyceraldehyde-3-phosphate-lyase (rxn01870), EC 4.1.2.13
   D-fructose-1-phosphate <=> Glycerone-phosphate + D-Glyceraldehyde  (cytosol)
   Genes: peg.646

342. ATP:GTP 3'-pyrophosphotransferase (rxn00303), EC 2.7.6.5
   ATP + GTP <=> AMP + Guanosine 5'-triphosphate,3'-diphosphate  (cytosol)
   Genes: (peg.1158) or (peg.695)

343. 2,3-Dihydroxy-3-methylbutanoate:NADP+ oxidoreductase (isomerizing) (rxn02186), EC 1.1.1.86
   NADPH + H+ + ALCTT <=> NADP + 2,3-Dihydroxy-isovalerate  (cytosol)
   Genes: peg.1092

344. NAD(P) transhydrogenase (rxn10125), EC 1.6.1.1
   NADH [cytosol] + NADP [cytosol] + 2 H+ [extracellular] <=> NAD [cytosol] + NADPH [cytosol] + 2 H+ [cytosol]
   Genes: peg.1446 and peg.1448

345. L-methionine R-oxide transport via ABC system (rxn05614)
   H2O [cytosol] + ATP [cytosol] + L-methionine R-oxide [extracellular] => ADP [cytosol] + Phosphate [cytosol] + H+ [cytosol] + L-methionine R-oxide [cytosol]
   Genes: peg.1414 and peg.1415 and peg.1416

346. L-lactate reversible transport via proton symport (rxn05602)
   H+ [extracellular] + L-Lactate [extracellular] <=> H+ [cytosol] + L-Lactate [cytosol]
   Genes: (peg.1096) or (peg.1427)

347. NADPH:protein-disulfide oxidoreductase (rxn06526), EC 1.8.1.8
   NADP + Protein dithiol <=> NADPH + H+ + Protein disulfide  (cytosol)
   Genes: peg.1162

348. Undecaprenyl-diphospho-N-acetylmuramoyl-(N-acetylglucosamine)- (rxn03406), EC 6.3.1.2
   ATP + NH3 + Undecaprenyl-diphospho-N-acetylmuramoyl-(N-acetylglucosamine)-L-alanyl-D-glutamyl-L-lysyl-D-alanyl-D-alanine => ADP + Phosphate + H+ + Undecaprenyl-diphospho-N-acetylmuramoyl-(N-acetylglucosamine)-L-alanyl-D-glutaminyl-L-lysyl-D-alanyl-D-alanine  (cytosol)
   Genes: peg.1689

349. Na+/malate symporter (rxn05207)
   L-Malate [extracellular] + Na+ [extracellular] <=> L-Malate [cytosol] + Na+ [cytosol]
   Genes: peg.1459

350. L-malate transport in via proton symport (rxn05605), EC 2.A.56.-.-
   H+ [extracellular] + L-Malate [extracellular] <=> H+ [cytosol] + L-Malate [cytosol]
   Genes: peg.1459

351. Hypoxanthine ion-coupled transport (rxn05201)
   H+ [extracellular] + HYXN [extracellular] <=> H+ [cytosol] + HYXN [cytosol]
   Genes: peg.1575

352. NCAIR synthetase and NCAIR mutase (rxn05229)
   ATP + H2CO3 + AIR => ADP + Phosphate + H+ + 5'-Phosphoribosyl-4-carboxy-5-aminoimidazole  (cytosol)
   Genes: peg.241 and peg.820

353. ATP synthase (four protons for one ATP) (rxn10042), EC 3.6.3.14
   ADP [cytosol] + Phosphate [cytosol] + 4 H+ [extracellular] <=> H2O [cytosol] + ATP [cytosol] + 3 H+ [cytosol]
   Genes: peg.1488 and peg.1489 and peg.1490 and peg.1491 and peg.1492 and peg.1493 and peg.1494 and peg.1550

354. acyl-CoA dehydrogenase (octanoyl-CoA) (rxn10011), EC 1.3.99.3
   NADH + H+ + (2E)-Octenoyl-CoA => NAD + Octanoyl-CoA  (cytosol)
   Genes: peg.291

355. Reduced azurin:oxygen oxidoreductase (rxn05890), EC 1.7.2.1
   H2O + NO + Oxidized azurin <=> 2 H+ + Nitrite + Reduced azurin  (cytosol)
   Genes: peg.1133

356. O-Phospho-4-hydroxy-L-threonine phospho-lyase (adding water) (rxn03446), EC 4.2.3.1
   H2O + 4-(Phosphonooxy)-threonine => Phosphate + H+ + 4-Hydroxy-L-threonine  (cytosol)
   Genes: peg.680

357. D-galactose transport in via proton symport (rxn05566)
   H+ [extracellular] + Galactose [extracellular] <=> H+ [cytosol] + Galactose [cytosol]
   Genes: peg.13

358. Guanosine-3',5'-bis(diphosphate) 3'-pyrophosphohydrolase (rxn00242), EC 3.1.7.2
   H2O + Guanosine 3',5'-bis(diphosphate) => PPi + GDP  (cytosol)
   Genes: peg.1158

359. aminopeptidase (rxn12638), EC 3.4.11.2
   H2O + gly-pro-L => Glycine + H+ + L-Proline  (cytosol)
   Genes: (peg.1086) or (peg.1838) or (peg.72)

360. Na+:proline symport (rxn05221)
   L-Proline [extracellular] + Na+ [extracellular] <=> L-Proline [cytosol] + Na+ [cytosol]
   Genes: peg.1614

361. cytochrome oxidase bo3 (ubiquinol-8: 2.5 protons) (rxn10113)
   0.5 O2 [cytosol] + 2.5 H+ [cytosol] + Ubiquinol-8 [cytosol] => H2O [cytosol] + 2.5 H+ [extracellular] + Ubiquinone-8 [cytosol]
   Genes: (peg.1919 and peg.1920) or (peg.364)

362. L-tryptophan transport in via proton symport (rxn05663), EC 2.A.3.1.-
   L-Tryptophan [extracellular] + H+ [extracellular] <=> L-Tryptophan [cytosol] + H+ [cytosol]
   Genes: peg.1998

363. Thiosulfate-ABC transport (rxn05176), EC 3.6.3.25, 7.3.2.d
   H2O [cytosol] + ATP [cytosol] + H2S2O3 [extracellular] => ADP [cytosol] + Phosphate [cytosol] + H+ [cytosol] + H2S2O3 [cytosol]
   Genes: peg.926

364. 3-Oxooctodecanoyl-ACP:malonyl-[acyl-carrier-protein] C-acyltransferase (decarboxylating) (rxn05460), EC 2.3.1.0
   H+ + hexadecanoyl-acp + Malonyl-acyl-carrierprotein- => CO2 + ACP + 3-Oxooctodecanoyl-ACP  (cytosol)
   Genes: peg.1313 and peg.1553

365. 3-Hydroxyoctodecanoyl-ACP:NADP+ oxidoreductase (rxn05461), EC 1.1.1.0
   NADPH + H+ + 3-Oxooctodecanoyl-ACP <=> NADP + 3-Hydroxyoctodecanoyl-ACP  (cytosol)
   Genes: peg.1503

366. trans-Octodec-2-enoyl-ACP hydro-lyase (rxn05462), EC 4.2.1.0
   3-Hydroxyoctodecanoyl-ACP <=> H2O + trans-Octodec-2-enoyl-ACP  (cytosol)
   Genes: peg.1387

367. trans-Octodec-2-enoyl-ACP:NAD+ oxidoreductase (A-specific) (rxn05464), EC 1.3.1.0
   NADH + H+ + trans-Octodec-2-enoyl-ACP => NAD + Octodecanoyl-ACP  (cytosol)
   Genes: peg.1807

368. Uracil ion-coupled transport (rxn05197), EC 2.A.40.-.-
   H+ [extracellular] + Uracil [extracellular] <=> H+ [cytosol] + Uracil [cytosol]
   Genes: peg.389

369. Sulfate-ABC transport (rxn05153), EC 3.6.3.25
   H2O [cytosol] + ATP [cytosol] + Sulfate [extracellular] => ADP [cytosol] + Phosphate [cytosol] + Sulfate [cytosol] + H+ [cytosol]
   Genes: peg.926 and peg.927

370. sulfate transport in via proton symport (rxn05651), EC 2.A.53.-.-
   Sulfate [extracellular] + H+ [extracellular] <=> Sulfate [cytosol] + H+ [cytosol]
   Genes: UNIVERSAL

371. mRNA synthesis (rxn05295)
   0.7706 ATP + 0.9496 GTP + 0.5853 CTP + 0.6331 UTP <=> 2.9386 PPi + mRNA  (cytosol)
   Genes: peg.1073 and peg.1134 and peg.1180 and peg.129 and peg.1467 and peg.1549 and peg.1564 and peg.1590 and peg.1930 and peg.377 and peg.880

372. UDP-N-acetyl-D-glucosamine 4-epimerase (rxn00295), EC 5.1.3.7
   UDP-N-acetylglucosamine <=> UDP-N-acetyl-D-galactosamine  (cytosol)
   Genes: peg.1670

373. Nitrous-oxide:(acceptor) oxidoreductase (NO-forming) (rxn11932), EC 1.7.99.7
   H+ + Quinol + 2 NO <=> H2O + Chinone + Nitrous oxide  (cytosol)
   Genes: peg.1126

374. acyl-CoA dehydrogenase (dodecanoyl-CoA) (rxn10013), EC 1.3.99.3
   NADH + H+ + (2E)-Dodecenoyl-CoA => NAD + Lauroyl-CoA  (cytosol)
   Genes: peg.291

375. NADH dehydrogenase (ubiquinone-8 & 3.5 protons) (rxn10122), EC 1.6.5.3
   NADH [cytosol] + 4.5 H+ [cytosol] + Ubiquinone-8 [cytosol] <=> NAD [cytosol] + 3.5 H+ [extracellular] + Ubiquinol-8 [cytosol]
   Genes: peg.1940 and peg.1941 and peg.1961 and peg.1962 and peg.1963 and peg.1964 and peg.1965 and peg.1966 and peg.1967 and peg.1968 and peg.1969 and peg.1970 and peg.1971 and peg.1972

376. FACOAL140(ISO) (rxn05247), EC 6.2.1.3
   ATP + CoA + H+ + fa1 => PPi + AMP + fa1coa  (cytosol)
   Genes: (peg.1072) or (peg.218)

377. 2-oxoglutarate transport in via proton symport (rxn05493), EC 2.A.1.6.-
   2-Oxoglutarate [extracellular] + H+ [extracellular] <=> 2-Oxoglutarate [cytosol] + H+ [cytosol]
   Genes: peg.1459

378. chlorideion transport out via diffusion (rxn10473)
   Cl- [extracellular] <=> Cl- [cytosol]
   Genes: (peg.1054) or (peg.1443)

379. Spermidine-ABC transport (rxn05175), EC 3.6.3.31
   H2O [cytosol] + ATP [cytosol] + Spermidine [extracellular] => ADP [cytosol] + Phosphate [cytosol] + H+ [cytosol] + Spermidine [cytosol]
   Genes: (peg.1101 and peg.194 and peg.195 and peg.196) or (peg.194 and peg.195 and peg.196 and peg.206)

380. acyl-CoA dehydrogenase (hexadecanoyl-CoA) (rxn05732), EC 1.3.99.3
   NADH + H+ + (2E)-Hexadecenoyl-CoA => NAD + Palmitoyl-CoA  (cytosol)
   Genes: peg.291

381. NAD kinase (dTTP) (rxn10060), EC 2.7.1.23
   NAD + TTP <=> NADP + dTDP  (cytosol)
   Genes: peg.735

382. rhamnosyltransferase I (LPS core biosynthesis) (rxn09225)
   dTDP-rhamnose + kdo-phospho-heptosyl-phospho-heptosyl-heptosyl-kdo2-lipidA <=> dTDP + inner core oligosaccharide lipid A  (cytosol)
   Genes: INITIAL GAP FILLING

383. glucosyltransferase I (LPS core synthesis) (rxn08618), EC 2.4.1.-
   UDP-glucose + inner core oligosaccharide lipid A <=> UDP + glucosyl-inner core oligosaccharide lipid A  (cytosol)
   Genes: INITIAL GAP FILLING

384. galactosyltransferase I (LPS core synthesis) (rxn08583), EC 2.4.1.-
   UDP-glucose + glucosyl-inner core oligosaccharide lipid A <=> UDP + galactosyl-glucosyl-inner core oligosaccharide lipid A  (cytosol)
   Genes: INITIAL GAP FILLING

385. glucosyltransferase II (LPS core synthesis) (rxn08619), EC 2.4.1.-
   UDP-glucose + galactosyl-glucosyl-inner core oligosaccharide lipid A <=> UDP + glucosyl-galactosyl-glucosyl-inner core oligosaccharide lipid A  (cytosol)
   Genes: INITIAL GAP FILLING

386. glucosyltransferase III (LPS core synthesis) (rxn08620), EC 2.4.1.-
   UDP-glucose + glucosyl-galactosyl-glucosyl-inner core oligosaccharide lipid A <=> UDP + glucosyl-glucosyl-galactosyl-glucosyl-inner core oligosaccharide lipid A  (cytosol)
   Genes: INITIAL GAP FILLING

387. heptosyltransferase IV (LPS core synthesis) (rxn08713), EC 2.4.1.56
   ADP-L-glycero-D-manno-heptose + glucosyl-glucosyl-galactosyl-glucosyl-inner core oligosaccharide lipid A <=> ADP + core oligosaccharide lipid A  (cytosol)
   Genes: INITIAL GAP FILLING

388. Zinc-ABC transport (rxn05150), EC 3.A.1.15.-, 7.2.2.s
   H2O [cytosol] + ATP [cytosol] + Zn2+ [extracellular] => ADP [cytosol] + Phosphate [cytosol] + Zn2+ [cytosol] + H+ [cytosol]
   Genes: peg.128 and peg.81 and peg.82

389. ATP:nicotinamide-nucleotide adenylyltransferase (rxn00105), EC 2.7.7.1
   ATP + Nicotinamide ribonucleotide <=> NAD + PPi  (cytosol)
   Genes: peg.1328

390. FACOAL160(ISO) (rxn05250), EC 6.2.1.3
   ATP + CoA + H+ + fa6 => PPi + AMP + fa6coa  (cytosol)
   Genes: (peg.1072) or (peg.218)

391. potassium transport out via proton antiport (rxn05596), EC 2.A.37.-.-
   H+ [extracellular] + K+ [cytosol] <=> H+ [cytosol] + K+ [extracellular]
   Genes: (peg.1019) or (peg.269)

392. D-glucose transport in via proton symport (rxn05573)
   D-Glucose [extracellular] + H+ [extracellular] <=> D-Glucose [cytosol] + H+ [cytosol]
   Genes: peg.13

393. FACOAL150(anteiso) (rxn05248), EC 6.2.1.3
   ATP + CoA + H+ + fa4 => PPi + AMP + fa4coa  (cytosol)
   Genes: (peg.1072) or (peg.218)

394. Thiamin-ABC transport (rxn05177), EC 7.6.2.p
   H2O [cytosol] + ATP [cytosol] + Thiamin [extracellular] => ADP [cytosol] + Phosphate [cytosol] + H+ [cytosol] + Thiamin [cytosol]
   Genes: peg.1326

395. ATP:thiamin pyrophosphotransferase (rxn00440), EC 2.7.6.2
   ATP + Thiamin <=> AMP + TPP  (cytosol)
   Genes: GAP FILLING

396. rxn07434, EC 1.2.4.4
   TPP + H+ + 3MOP => CO2 + 2-Methyl-1-hydroxybutyl-TPP  (cytosol)
   Genes: GAP FILLING

397. rxn07435, EC 1.2.4.4
   Lipoamide + 2-Methyl-1-hydroxybutyl-TPP <=> TPP + S-(2-Methylbutanoyl)-dihydrolipoamide-E  (cytosol)
   Genes: GAP FILLING

398. (S)-2-methylbutanoyl-CoA:enzyme N6-(dihydrolipoyl)lysine (rxn06335), EC 2.3.1.168
   Dihydrolipoamide + 2-Methylbutyryl-CoA <=> CoA + S-(2-Methylbutanoyl)-dihydrolipoamide-E  (cytosol)
   Genes: GAP FILLING

399. FACOAL150(ISO) (rxn05249), EC 6.2.1.3
   ATP + CoA + H+ + fa3 => PPi + AMP + fa3coa  (cytosol)
   Genes: (peg.1072) or (peg.218)

400. P1,P4-Bis(5'-nucleosyl)-tetraphosphate nucleotidebisphosphohydrolase (rxn00095), EC 3.6.1.41
   H2O + AppppA => 2 ADP  (cytosol)
   Genes: peg.312

401. Putrescine-ABC transport (rxn05163), EC 3.6.3.31
   H2O [cytosol] + ATP [cytosol] + Putrescine [extracellular] => ADP [cytosol] + Phosphate [cytosol] + H+ [cytosol] + Putrescine [cytosol]
   Genes: (peg.1101 and peg.194 and peg.195 and peg.196) or (peg.194 and peg.195 and peg.196 and peg.206)

402. 4-oxalocrotonate tautomerase (rxn02788), EC 5.3.2.-
   2-Hydroxymuconate <=> 4-Oxalocrotonate  (cytosol)
   Genes: peg.1231

403. (S)-Dihydroorotate:oxygen oxidoreductase (rxn01360), EC 1.3.3.1
   O2 + S-Dihydroorotate => H2O2 + Orotate  (cytosol)
   Genes: peg.1311

404. trans,trans-Farnesyl-diphosphate:isopentenyl-diphosphate (rxn01486), EC 2.5.1.29
   Isopentenyldiphosphate + Farnesyldiphosphate => PPi + Geranylgeranyl diphosphate  (cytosol)
   Genes: (peg.1816) or (peg.1938)

405. Geranylgeranyl-diphosphate:geranylgeranyl-diphosphate (rxn01489), EC 2.5.1.32
   2 Geranylgeranyl diphosphate => PPi + Prephytoene diphosphate  (cytosol)
   Genes: (peg.1164) or (peg.124)

406. prephytoene diphosphate:geranylgeranyl-diphosphate (rxn02945), EC 2.5.1.32
   Prephytoene diphosphate => PPi + 15-cis-Phytoene  (cytosol)
   Genes: (peg.1164) or (peg.124)

407. prephytoene diphosphate:geranylgeranyl-diphosphate (rxn05031), EC 2.5.1.32
   Prephytoene diphosphate => PPi + Phytoene  (cytosol)
   Genes: (peg.1164) or (peg.124)

408. GGTT (rxn05287), EC 2.5.1.81
   Isopentenyldiphosphate + Geranylgeranyl diphosphate => PPi + pendp  (cytosol)
   Genes: (peg.1816) or (peg.1938)

409. PPTT (rxn03892), EC 2.5.1.33
   Isopentenyldiphosphate + pendp => PPi + all-trans-Hexaprenyl diphosphate  (cytosol)
   Genes: (peg.1816) or (peg.1938)

410. trans-hexaprenyltranstransferase (rxn03891), EC 2.5.1.30
   Isopentenyldiphosphate + all-trans-Hexaprenyl diphosphate => PPi + all-trans-Heptaprenyl diphosphate  (cytosol)
   Genes: (peg.1816) or (peg.1938)

411. rxn12008, EC 2.5.1.-
   Isopentenyldiphosphate + all-trans-Heptaprenyl diphosphate => PPi + Farnesylfarnesylgeraniol  (cytosol)
   Genes: (peg.1816) or (peg.1938)

412. XMP:pyrophosphate phosphoribosyltransferase (rxn01544), EC 2.4.2.8
   PRPP + XAN => PPi + XMP  (cytosol)
   Genes: peg.1946

413. acyl-CoA dehydrogenase (decanoyl-CoA) (rxn10012), EC 1.3.99.3
   NADH + H+ + (2E)-Decenoyl-CoA => NAD + Decanoyl-CoA  (cytosol)
   Genes: peg.291

414. adenylate kinase (Inorganic triphosphate) (rxn10052), EC 2.7.4.3
   AMP + H+ + Triphosphate <=> ADP + PPi  (cytosol)
   Genes: peg.794

415. Carbonic acid hydro-lyase (rxn00102), EC 4.2.1.1
   H+ + H2CO3 <=> H2O + CO2  (cytosol)
   Genes: (peg.1327) or (peg.338)

416. D-Methionine-ABC transport (rxn05183), EC 7.4.2.j
   H2O [cytosol] + ATP [cytosol] + D-Methionine [extracellular] => ADP [cytosol] + Phosphate [cytosol] + H+ [cytosol] + D-Methionine [cytosol]
   Genes: peg.1414 and peg.1415 and peg.1416

417. 5'-nucleotidase (dUMP) (rxn01521), EC 3.1.3.5
   H2O + dUMP => Phosphate + H+ + Deoxyuridine  (cytosol)
   Genes: peg.1239

418. L-Methionine ABC transport (rxn05219), EC 3.6.3.22
   H2O [cytosol] + ATP [cytosol] + L-Methionine [extracellular] => ADP [cytosol] + Phosphate [cytosol] + L-Methionine [cytosol] + H+ [cytosol]
   Genes: peg.1414 and peg.1415 and peg.1416

419. ITP:cytidine 5'-phosphotransferase (rxn00707), EC 2.7.1.48
   ITP + Cytidine <=> CMP + IDP  (cytosol)
   Genes: peg.402

420. acyl-CoA dehydrogenase (hexanoyl-CoA) (rxn10010), EC 1.3.99.3
   NADH + H+ + (2E)-Hexenoyl-CoA => NAD + Hexanoyl-CoA  (cytosol)
   Genes: peg.291

421. Nitrate-ABC transport (rxn05171), EC 3.6.3.26, 7.3.2.e
   H2O [cytosol] + ATP [cytosol] + Nitrate [extracellular] => ADP [cytosol] + Phosphate [cytosol] + H+ [cytosol] + Nitrate [cytosol]
   Genes: peg.700

422. rxn00574
   2 H+ + Nitrate => H2O + Nitrite  (cytosol)
   Genes: none (spontaneous)

423. Pyrophosphate phosphohydrolase (rxn00001), EC 3.6.1.1
   H2O + PPi => 2 Phosphate + 2 H+  (cytosol)
   Genes: peg.262

424. PIt6 (rxn05312), EC 2.A.20.-.-
   Phosphate [cytosol] + H+ [cytosol] => Phosphate [extracellular] + H+ [extracellular]
   Genes: peg.1655

425. FACOAL170(anteiso) (rxn05251), EC 6.2.1.3
   ATP + CoA + H+ + fa12 => PPi + AMP + fa12coa  (cytosol)
   Genes: (peg.1072) or (peg.218)

426. Taurine-ABC transport (rxn05172), EC 3.6.3.36, 3.A.1.17.-
   H2O [cytosol] + ATP [cytosol] + Taurine [extracellular] => ADP [cytosol] + Phosphate [cytosol] + H+ [cytosol] + Taurine [cytosol]
   Genes: peg.700

427. GTP 7,8-8,9-dihydrolase (rxn00299), EC 3.5.4.16
   H2O + GTP => Formate + H+ + 7,8-Dihydroneopterin 3'-triphosphate  (cytosol)
   Genes: peg.732

428. 2-Amino-4-hydroxy-6-(erythro-1,2,3-trihydroxypropyl) (rxn03167), EC 3.1.3.1
   3 H2O + 7,8-Dihydroneopterin 3'-triphosphate => 3 Phosphate + 3 H+ + Dihydroneopterin  (cytosol)
   Genes: GAP FILLING

429. Phosphoenolpyruvate:UDP-N-acetyl-D-glucosamine (rxn00461), EC 2.5.1.7
   UDP-N-acetylglucosamine + Phosphoenolpyruvate <=> Phosphate + H+ + UDP-N-acetylglucosamine enolpyruvate  (cytosol)
   Genes: peg.1708

430. UDP-N-acetylmuramate:NADP+ oxidoreductase (rxn02285), EC 1.1.1.158
   NADPH + H+ + UDP-N-acetylglucosamine enolpyruvate => NADP + UDP-MurNAc  (cytosol)
   Genes: peg.788

431. D-AlanineD-Alanine ligase (ADP-forming) (rxn00851), EC 6.3.2.4
   ATP + 2 D-Alanine => ADP + Phosphate + H+ + Ala-Ala  (cytosol)
   Genes: peg.1579

432. UDP-N-acetylmuramoyl-L-alanyl-D-glutamyl-meso-2,6- (rxn03164), EC 6.3.2.10
   ATP + Ala-Ala + UDP-N-acetylmuramoyl-L-alanyl-D-gamma-glutamyl-meso-2-6-diaminopimelate => ADP + Phosphate + H+ + UDP-N-acetylmuramoyl-L-alanyl-D-glutamyl-6-carboxy-L-lysyl-D-alanyl- D-alanine  (cytosol)
   Genes: peg.1587

433. dihydoorotic acid dehydrogenase (quinone8) (rxn08335), EC 1.3.3.1
   S-Dihydroorotate + Ubiquinone-8 => Orotate + Ubiquinol-8  (cytosol)
   Genes: peg.1311

434. ATP phosphohydrolase (protein-secreting) (rxn00062), EC 3.6.1.3
   H2O + ATP => ADP + Phosphate + H+  (cytosol)
   Genes: none (spontaneous)

435. 2-Oxo-4-methyl-3-carboxypentanoate decarboxylation (rxn01208)
   H+ + 2-isopropyl-3-oxosuccinate => CO2 + 4MOP  (cytosol)
   Genes: none (spontaneous)

436. 4-Methyl-2-oxopentanoate:NAD+ oxidoreductase (rxn01207), EC 1.2.1.25
   NAD + CoA + 4MOP <=> NADH + CO2 + Isovaleryl-CoA  (cytosol)
   Genes: GAP FILLING

437. rxn04132
   H2O + 5-Hydroxyisourate => CO2 + (R)-Allantoin  (cytosol)
   Genes: none (spontaneous)

438. rxn04133
   H2O + 5-Hydroxyisourate => CO2 + (S)(+)-Allantoin_C4H6N4O3  (cytosol)
   Genes: none (spontaneous)

439. H2Ot5 (rxn05319)
   H2O [cytosol] => H2O [extracellular]
   Genes: none (spontaneous)

440. CO2 transport via diffusion (rxn05467)
   CO2 [extracellular] <=> CO2 [cytosol]
   Genes: none (spontaneous)

441. O2 transport via diffusion (rxn05468)
   O2 [extracellular] <=> O2 [cytosol]
   Genes: none (spontaneous)

442. L-glutamate 5-semialdehyde dehydratase (spontaneous) (rxn02374)
   L-Glutamate5-semialdehyde => H2O + H+ + 1-Pyrroline-5-carboxylate  (cytosol)
   Genes: none (spontaneous)

443. rxn05116
   H+ + 2-Amino-3-oxo-4-phosphonooxybutyrate => CO2 + 3-Amino-2-oxopropyl phosphate  (cytosol)
   Genes: none (spontaneous)

444. rxn03012, EC 3.5.99.-
   L-2-Amino-6-oxopimelate => H2O + H+ + tetrahydrodipicolinate  (cytosol)
   Genes: none (spontaneous)

445. carbamate hydro-lyase (rxn05064), EC 4.2.1.104
   2 H+ + Carbamate <=> CO2 + NH3  (cytosol)
   Genes: none (spontaneous)

446. L-2-amino-3-oxobutanoate decarboxylation (spontaneous) (rxn02666)
   H+ + L-2-Amino-acetoacetate => CO2 + Aminoacetone  (cytosol)
   Genes: none (spontaneous)

447. rxn04457
   H+ + 5-Hydroxy-2-oxo-4-ureido-2,5-dihydro-1H-imidazole-5-carboxylate => CO2 + (R)-Allantoin  (cytosol)
   Genes: none (spontaneous)

448. rxn04456, EC 4.1.1.-
   H+ + 5-Hydroxy-2-oxo-4-ureido-2,5-dihydro-1H-imidazole-5-carboxylate => CO2 + (S)(+)-Allantoin_C4H6N4O3  (cytosol)
   Genes: none (spontaneous)

449. 2-Aminoadipate 6-semialdehyde (rxn01664), EC 1.4.1.18
   2-Aminoadipate 6-semialdehyde => H2O + H+ + delta1-Piperideine-6-L-carboxylate  (cytosol)
   Genes: none (spontaneous)

450. 6-Amino-2-oxohexanoate cyclation (rxn02916)
   2-Oxo-6-aminocaproate => H2O + H+ + delta1-Piperideine-2-carboxylate  (cytosol)
   Genes: none (spontaneous)

451. Urea transport via facilitate diffusion (rxn05667)
   Urea [extracellular] <=> Urea [cytosol]
   Genes: none (spontaneous)

452. magnesium transport via ABC system (rxn10571), EC 3.6.3.2, 7.2.2.m
   H2O [cytosol] + ATP [cytosol] + Mg [extracellular] => ADP [cytosol] + Phosphate [cytosol] + H+ [cytosol] + Mg [cytosol]
   Genes: UNIVERSAL

453. Fe3+-ABC transport (rxn05195), EC 3.6.3.30, 7.2.2.e
   H2O [cytosol] + ATP [cytosol] + fe3 [extracellular] => ADP [cytosol] + Phosphate [cytosol] + H+ [cytosol] + fe3 [cytosol]
   Genes: UNIVERSAL

454. iron (II) transport via ABC system (rxn05555)
   H2O [cytosol] + ATP [cytosol] + Fe2+ [extracellular] => ADP [cytosol] + Phosphate [cytosol] + H+ [cytosol] + Fe2+ [cytosol]
   Genes: UNIVERSAL

455. dTDP-4-dehydro-6-deoxy-D-glucose 3,5-epimerase (rxn02000), EC 5.1.3.13
   dTDP-4-oxo-6-deoxy-D-glucose <=> dTDP-4-oxo-L-rhamnose  (cytosol)
   Genes: INITIAL GAP FILLING

456. Endotoxin Synthesis (myristoyl transferase) (rxn06848), EC 2.3.1.-
   Lauroyl-KDO2-lipid IV(A) + Myristoyl-ACP => kdo2-lipid a + ACP  (cytosol)
   Genes: INITIAL GAP FILLING

457. heptosyltransferase I (LPS core synthesis) (rxn08710), EC 2.4.1.-
   kdo2-lipid a + ADP-L-glycero-D-manno-heptose <=> ADP + heptosyl-kdo2-lipidA  (cytosol)
   Genes: peg.1783

458. heptosyltransferase II (LPS core synthesis) (rxn08711), EC 2.4.1.-
   ADP-L-glycero-D-manno-heptose + heptosyl-kdo2-lipidA <=> ADP + heptosyl-heptosyl-kdo2-lipidA  (cytosol)
   Genes: peg.1170

459. LPS heptose kinase I (LPS core synthesis) (rxn08708), EC 2.7.-.-
   ATP + heptosyl-heptosyl-kdo2-lipidA <=> ADP + phospho-heptosyl-heptosyl-kdo2-lipidA  (cytosol)
   Genes: INITIAL GAP FILLING

460. heptosyltransferase III (LPS core synthesis) (rxn08712), EC 2.4.1.-
   ADP-L-glycero-D-manno-heptose + phospho-heptosyl-heptosyl-kdo2-lipidA <=> ADP + heptosyl-phospho-heptosyl-heptosyl-kdo2-lipidA  (cytosol)
   Genes: INITIAL GAP FILLING

461. LPS heptose kinase II (LPS core synthesis) (rxn08709)
   ATP + heptosyl-phospho-heptosyl-heptosyl-kdo2-lipidA <=> ADP + phospho-heptosyl-phospho-heptosyl-heptosyl-kdo2-lipidA  (cytosol)
   Genes: INITIAL GAP FILLING

462. 3-deoxy-D-manno-octulosonic acid transferase III (LPS core biosynthesis) (rxn08954)
   CMP-KDO + phospho-heptosyl-phospho-heptosyl-heptosyl-kdo2-lipidA <=> CMP + kdo-phospho-heptosyl-phospho-heptosyl-heptosyl-kdo2-lipidA  (cytosol)
   Genes: INITIAL GAP FILLING

463. alpha-D-Glucose 1-phosphate 1,6-phosphomutase (rxn00704), EC 5.4.2.2
   Glucose-1-phosphate <=> D-glucose-6-phosphate  (cytosol)
   Genes: GAP FILLING

464. alpha-D-Glucose 6-phosphate ketol-isomerase (rxn01977), EC 5.1.3.15
   D-glucose-6-phosphate <=> beta-D-Glucose 6-phosphate  (cytosol)
   Genes: (peg.1809) or (peg.748)

465. glycolaldehyde:NAD+ oxidoreductase (rxn00979), EC 1.2.1.21
   H2O + NAD + Glycolaldehyde <=> NADH + 2 H+ + Glycolate  (cytosol)
   Genes: GAP FILLING

466. (S)-2-Hydroxy-acid:oxygen 2-oxidoreductase (rxn00333), EC 1.1.3.15
   O2 + Glycolate => H2O2 + Glyoxalate  (cytosol)
   Genes: GAP FILLING

467. Coproporphyrinogen:oxygen oxidoreductase(decarboxylating) (rxn02303), EC 1.3.3.3
   O2 + 2 H+ + CoproporphyrinogenIII <=> 2 H2O + 2 CO2 + ProtoporphyrinogenIX  (cytosol)
   Genes: GAP FILLING

468. Protoporphyrinogen-IX:oxygen oxidoreductase (rxn02304), EC 1.3.3.4
   3 O2 + 2 ProtoporphyrinogenIX <=> 6 H2O + 2 Protoporphyrin  (cytosol)
   Genes: GAP FILLING

469. 4-phospho-D-erythronate:NAD+ 2-oxidoreductase (rxn02939), EC 1.1.1.290
   NAD + 4-Phosphoerythronate <=> NADH + H+ + 2-Oxo-3-hydroxy-4-phosphobutanoate  (cytosol)
   Genes: GAP FILLING

470. 2-Octaprenyl-3-methyl-6-methoxy-1,4-benzoquinone ,NADPH2:oxygen (rxn04139), EC 1.14.13.-
   NADPH + O2 + 2-Octaprenyl-3-methyl-6-methoxy-1,4-benzoquinone => H2O + NADP + 2-Octaprenyl-3-methyl-5-hydroxy-6-methoxy-1,4-benzoquinone  (cytosol)
   Genes: GAP FILLING

471. pyrimidine phosphatase (rxn05039), EC 3.1.3.-
   H2O + 5-Amino-6--5-phosphoribitylaminouracil => Phosphate + H+ + 4--1-D-Ribitylamino-5-aminouracil  (cytosol)
   Genes: GAP FILLING

472. Manganese-ABC transport (rxn05149), EC 3.6.3.35, 3.A.1.15.-, 7.2.2.c
   H2O [cytosol] + ATP [cytosol] + Mn2+ [extracellular] => ADP [cytosol] + Phosphate [cytosol] + Mn2+ [cytosol] + H+ [cytosol]
   Genes: GAP FILLING

473. Cobalt-ABC transport (rxn05166)
   H2O [cytosol] + ATP [cytosol] + Co2+ [extracellular] => ADP [cytosol] + Phosphate [cytosol] + H+ [cytosol] + Co2+ [cytosol]
   Genes: GAP FILLING

474. PIt8 (rxn05313), EC 2.A.58.-.-
   Phosphate [extracellular] + 3 Na+ [extracellular] <=> Phosphate [cytosol] + 3 Na+ [cytosol]
   Genes: GAP FILLING

475. Ca ATPase (rxn10821)
   H2O [cytosol] + ATP [cytosol] + 2 Ca2+ [cytosol] <=> ADP [cytosol] + Phosphate [cytosol] + 2 Ca2+ [extracellular] + H+ [extracellular]
   Genes: GAP FILLING

476. citrate uptake (rxn05211), EC 2.A.1.6.-
   H+ [cytosol] + Citrate [cytosol] => H+ [extracellular] + Citrate [extracellular]
   Genes: peg.901

477. iron (III) dicitrate transport via ABC system (rxn05557)
   H2O [cytosol] + ATP [cytosol] + 2 Citrate [extracellular] + fe3 [extracellular] => ADP [cytosol] + Phosphate [cytosol] + H+ [cytosol] + 2 Citrate [cytosol] + fe3 [cytosol]
   Genes: peg.1336

478. Copper transport via ABC system (rxn10481)
   H2O [cytosol] + ATP [cytosol] + Cu2+ [extracellular] => ADP [cytosol] + Phosphate [cytosol] + Cu2+ [cytosol] + H+ [cytosol]
   Genes: (peg.341) or (peg.676)

479. Copper export via ATPase (rxn05528), EC 3.6.3.-, 3.6.3.4, 3.A.3.-.-
   H2O [cytosol] + ATP [cytosol] + Cu2+ [cytosol] => ADP [cytosol] + Phosphate [cytosol] + Cu2+ [extracellular] + H+ [cytosol]
   Genes: (peg.341) or (peg.676)